Cardiolipin Biosynthesis CL(a-13:0/i-19:0/i-13:0/i-20:0) (SMP0047653, PW048559)

Organism: Homo sapiens
Category: Disease

Description:
Cardiolipin (CL) is an important component of the inner mitochondrial membrane where it constitutes about 20% of the total lipid composition. It is essential for the optimal function of numerous enzymes that are involved in mitochondrial energy metabolism. (Wikipedia) Cardiolipin biosynthesis occurs mainly in the mitochondria, but there also exists an alternative synthesis route for CDP-diacylglycerol that takes place in the endoplasmic reticulum. This second route may supplement this pathway. All membrane-localized enzymes are coloured dark green in the image. First, dihydroxyacetone phosphate (or glycerone phosphate) from glycolysis is used by the cytosolic enzyme glycerol-3-phosphate dehydrogenase [NAD(+)] to synthesize sn-glycerol 3-phosphate. Second, the mitochondrial outer membrane enzyme glycerol-3-phosphate acyltransferase esterifies an acyl-group to the sn-1 position of sn-glycerol 3-phosphate to form 1-acyl-sn-glycerol 3-phosphate (lysophosphatidic acid or LPA). Third, the enzyme 1-acyl-sn-glycerol-3-phosphate acyltransferase converts LPA into phosphatidic acid (PA or 1,2-diacyl-sn-glycerol 3-phosphate) by esterifying an acyl-group to the sn-2 position of the glycerol backbone. PA is then transferred to the inner mitochondrial membrane to continue cardiolipin synthesis. Fourth, magnesium-dependent phosphatidate cytidylyltransferase catalyzes the conversion of PA into CDP-diacylglycerol. Fifth, CDP-diacylglycerol--glycerol-3-phosphate 3-phosphatidyltransferase synthesizes phosphatidylglycerophosphate (PGP). Sixth, phosphatidylglycerophosphatase and protein-tyrosine phosphatase dephosphorylates PGP to form phosphatidylglycerol (PG). Last, cardiolipin synthase catalyzes the synthesis of cardiolipin by transferring a phosphatidyl group from a second CDP-diacylglycerol to PG. It requires a divalent metal cation cofactor. Newly synthesized cardiolipins undergo remodeling, a process carried out by the enzyme tafazzin. A mutated tafazzin gene disrupts this post-synthetic remodeling and causes Barth syndrome (BTHS), an X-linked human disease (PMID: 16973164). BTHS patients seem to lack acyl specificity and consequently, many potential cardiolipin species can exist (PMID: 16226238).

Steps:
1. NADH + Dihydroxyacetone phosphate + Hydrogen Ion => NAD + Glycerol 3-phosphate; catalyst: Glycerol-3-phosphate dehydrogenase [NAD(+)], cytoplasmic (GPD1)
2. Anteisotridecanoyl-CoA + Glycerol 3-phosphate => Coenzyme A + LPA(a-13:0/0:0); catalyst: Glycerol-3-phosphate acyltransferase 1, mitochondrial (GPAM)
3. LPA(a-13:0/0:0) + Isononadecanoyl-CoA => Coenzyme A + PA(a-13:0/i-19:0); catalyst: 1-acyl-sn-glycerol-3-phosphate acyltransferase epsilon (AGPAT5)
4. Cytidine triphosphate + PA(a-13:0/i-19:0) => CDP-DG(a-13:0/i-19:0) + Pyrophosphate; catalyst: Phosphatidate cytidylyltransferase 2 (CDS2); EC 2.7.7.41
5. CDP-DG(a-13:0/i-19:0) + Glycerol 3-phosphate => Cytidine monophosphate + PGP(a-13:0/i-19:0); catalyst: CDP-diacylglycerol--glycerol-3-phosphate 3-phosphatidyltransferase, mitochondrial (PGS1); EC 2.7.8.5
6. Water + PGP(a-13:0/i-19:0) => PG(a-13:0/i-19:0) + Phosphate; catalyst: Phosphatidylglycerophosphatase and protein-tyrosine phosphatase 1 (PTPMT1)
7. PG(a-13:0/i-19:0) + CDP-DG(i-13:0/i-20:0) => Cytidine monophosphate + CL(a-13:0/i-19:0/i-13:0/i-20:0); catalyst: Cardiolipin synthase (CRLS1)

Linked pathways:
Glycolysis via Dihydroxyacetone phosphate

Proteins:
Phosphatidate cytidylyltransferase 2 (CDS2, O95674); Cardiolipin synthase (CRLS1, Q9UJA2); CDP-diacylglycerol--glycerol-3-phosphate 3-phosphatidyltransferase, mitochondrial (PGS1, Q32NB8); Glycerol-3-phosphate acyltransferase 1, mitochondrial (GPAM, Q9HCL2); Glycerol-3-phosphate dehydrogenase [NAD(+)], cytoplasmic (GPD1, P21695); Phosphatidylglycerophosphatase and protein-tyrosine phosphatase 1 (PTPMT1, Q8WUK0); 1-acyl-sn-glycerol-3-phosphate acyltransferase epsilon (AGPAT5, Q9NUQ2)

Metabolites:
Anteisotridecanoyl-CoA; CDP-DG(a-13:0/i-19:0); CDP-DG(i-13:0/i-20:0); CL(a-13:0/i-19:0/i-13:0/i-20:0); Coenzyme A; Cytidine monophosphate; Cytidine triphosphate; Dihydroxyacetone phosphate; Glycerol 3-phosphate; Hydrogen Ion; Isononadecanoyl-CoA; LPA(a-13:0/0:0); NAD; NADH; PA(a-13:0/i-19:0); PG(a-13:0/i-19:0); PGP(a-13:0/i-19:0); Phosphate; Pyrophosphate; Water

References:
PMID 16678169, PMID 21173190, PMID 22409430, PMID 18238778, PMID 16460752, PMID 24549054, PMID 7772607, PMID 14702039, PMID 17974005